# Cardiolipin Biosynthesis CL(i-12:0/15:0/i-20:0/24:0) (SMP0232596)

Organism: Homo sapiens
Category: Metabolite Pathway / Metabolic

## Reactions among these elements
1. Dihydroxyacetone phosphate + NADH => Glycerol 3-phosphate + NAD; catalysed by Glycerol-3-phosphate dehydrogenase [NAD(+)], cytoplasmic (GPD1)
2. Isododecanoyl-CoA + Glycerol 3-phosphate => Coenzyme A + LysoPA(i-12:0/0:0); catalysed by Glycerol-3-phosphate acyltransferase (GPAM)

## Proteins
Glycerol-3-phosphate dehydrogenase [NAD(+)], cytoplasmic (GPD1, P21695); 1-Acyl-sn-glycerol-3-phosphate acyltransferase epsilon (AGPAT5, Q9NUQ2); Phosphatidate cytidylyltransferase 2 (CDS2, O95674); CDP-diacylglycerol--glycerol-3-phosphate 3-phosphatidyltransferase, mitochondrial (PGS1, Q32NB8); Phosphatidylglycerophosphatase and protein-tyrosine phosphatase 1 (PTPMT1, Q8WUK0); Cardiolipin synthase (CRLS1, Q9UJA2); Glycerol-3-phosphate acyltransferase

## Genes in the diagram
GPAM

## Metabolites
Coenzyme A; Cytidine monophosphate; Cytidine triphosphate; Dihydroxyacetone phosphate; Glycerol 3-phosphate; Hydrogen Ion; Isododecanoyl-CoA; LysoPA(i-12:0/0:0); NAD; NADH; Pentadecanoyl-CoA; PG(16:0/16:0); Phosphate; Pyrophosphate; Water

## Description
Cardiolipin (CL) is an important component of the inner mitochondrial membrane where it constitutes about 20% of the total lipid composition. It is essential for the optimal function of numerous enzymes that are involved in mitochondrial energy metabolism (Wikipedia). Cardiolipin biosynthesis occurs mainly in the mitochondria, but there also exists an alternative synthesis route for CDP-diacylglycerol that takes place in the endoplasmic reticulum. This second route may supplement this pathway. All membrane-localized enzymes are coloured dark green in the image. First, dihydroxyacetone phosphate (or glycerone phosphate) from glycolysis is used by the cytosolic enzyme glycerol-3-phosphate dehydrogenase [NAD(+)] to synthesize sn-glycerol 3-phosphate. Second, the mitochondrial outer membrane enzyme glycerol-3-phosphate acyltransferase esterifies an acyl-group to the sn-1 position of sn-glycerol 3-phosphate to form 1-acyl-sn-glycerol 3-phosphate (lysophosphatidic acid or LPA). Third, the enzyme 1-acyl-sn-glycerol-3-phosphate acyltransferase converts LPA into phosphatidic acid (PA or 1,2-diacyl-sn-glycerol 3-phosphate) by esterifying an acyl-group to the sn-2 position of the glycerol backbone. PA is then transferred to the inner mitochondrial membrane to continue cardiolipin synthesis. Fourth, magnesium-dependent phosphatidate cytidylyltransferase catalyzes the conversion of PA into CDP-diacylglycerol. Fifth, CDP-diacylglycerol--glycerol-3-phosphate 3-phosphatidyltransferase synthesizes phosphatidylglycerophosphate (PGP). Sixth, phosphatidylglycerophosphatase and protein-tyrosine phosphatase dephosphorylates PGP to form phosphatidylglycerol (PG). Last, cardiolipin synthase catalyzes the synthesis of cardiolipin by transferring a phosphatidyl group from a second CDP-diacylglycerol to PG. It requires a divalent metal cation cofactor.

## References
PMID 16678169, PMID 21173190, PMID 22409430, PMID 18238778, PMID 24549054, PMID 7772607, PMID 14702039, PMID 17974005